# Cardiolipin Biosynthesis CL(18:2(9Z,12Z)/18:3(6Z,9Z,12Z)/18:3(9Z,12Z,15Z)/20:3(5Z,8Z,11Z)) (SMP0085307, PW086325)

Organism: Caenorhabditis elegans
Category: Metabolite Pathway / Metabolic

## Reactions and transport
1. NADH + Dihydroxyacetone phosphate + Hydrogen Ion => NAD + Glycerol 3-phosphate; catalysed by Glycerol-3-phosphate dehydrogenase [NAD(+)], cytoplasmic (gpdh-2)
2. Linoleoyl-CoA + Glycerol 3-phosphate => Coenzyme A + LPA(18:2(9Z,12Z)/0:0); catalysed by Probable glycerol-3-phosphate acyltransferase, mitochondrial (acl-6)
3. LPA(18:2(9Z,12Z)/0:0) + gamma-Linolenoyl-CoA => Coenzyme A + PA(18:2(9Z,12Z)/18:3(6Z,9Z,12Z)); catalysed by Putative 1-acyl-sn-glycerol-3-phosphate acyltransferase acl-1 (acl-1)
4. Transport: PA(18:2(9Z,12Z)/18:3(6Z,9Z,12Z)) [Mitochondrial Outer Membrane] => PA(18:2(9Z,12Z)/18:3(6Z,9Z,12Z)) [Mitochondrial Inner Membrane]
5. PA(18:2(9Z,12Z)/18:3(6Z,9Z,12Z)) + Cytidine triphosphate => CDP-DG(18:2(9Z,12Z)/18:3(6Z,9Z,12Z)) + Pyrophosphate; catalysed by Phosphatidate cytidylyltransferase (cdgs-1); EC 2.7.7.41
6. CDP-DG(18:2(9Z,12Z)/18:3(6Z,9Z,12Z)) + Glycerol 3-phosphate => Cytidine monophosphate + PGP(18:2(9Z,12Z)/18:3(6Z,9Z,12Z)); catalysed by CDP-diacylglycerol--glycerol-3-phosphate 3-phosphatidyltransferase (pgs-1); EC 2.7.8.5
7. Water + PGP(18:2(9Z,12Z)/18:3(6Z,9Z,12Z)) => Phosphate + PG(18:2(9Z,12Z)/18:3(6Z,9Z,12Z)); catalysed by Uncharacterized protein (F13D11.3)
8. CDP-DG(18:3(9Z,12Z,15Z)/20:3(5Z,8Z,11Z)) + PG(18:2(9Z,12Z)/18:3(6Z,9Z,12Z)) => CL(18:2(9Z,12Z)/18:3(6Z,9Z,12Z)/18:3(9Z,12Z,15Z)/20:3(5Z,8Z,11Z)) + Cytidine monophosphate; catalysed by Probable cardiolipin synthase (CMP-forming) (crls-1)

## Linked pathways
Glycolysis via Dihydroxyacetone phosphate

## Proteins
Probable glycerol-3-phosphate dehydrogenase 2 (gpdh-2, P34517); Probable cardiolipin synthase (CMP-forming) (crls-1, O01916); Uncharacterized protein (F13D11.3, Q19388); CDP-diacylglycerol--glycerol-3-phosphate 3-phosphatidyltransferase (pgs-1, Q9BL79); Phosphatidate cytidylyltransferase (cdgs-1, P53439); Putative 1-acyl-sn-glycerol-3-phosphate acyltransferase acl-1 (acl-1, Q93841); Probable glycerol-3-phosphate acyltransferase, mitochondrial (acl-6, Q22949)

## Metabolites
CDP-DG(18:2(9Z,12Z)/18:3(6Z,9Z,12Z)); CDP-DG(18:3(9Z,12Z,15Z)/20:3(5Z,8Z,11Z)); CL(18:2(9Z,12Z)/18:3(6Z,9Z,12Z)/18:3(9Z,12Z,15Z)/20:3(5Z,8Z,11Z)); Coenzyme A; Cytidine monophosphate; Cytidine triphosphate; Dihydroxyacetone phosphate; Glycerol 3-phosphate; Hydrogen Ion; LPA(18:2(9Z,12Z)/0:0); Linoleoyl-CoA; NAD; NADH; PA(18:2(9Z,12Z)/18:3(6Z,9Z,12Z)); PG(18:2(9Z,12Z)/18:3(6Z,9Z,12Z)); PGP(18:2(9Z,12Z)/18:3(6Z,9Z,12Z)); Phosphate; Pyrophosphate; Water; gamma-Linolenoyl-CoA

## Summary
Cardiolipin (CL) is an important component of the inner mitochondrial membrane where it constitutes about 20% of the total lipid composition. It is essential for the optimal function of numerous enzymes that are involved in mitochondrial energy metabolism (Wikipedia). Cardiolipin biosynthesis occurs mainly in the mitochondria, but there also exists an alternative synthesis route for CDP-diacylglycerol that takes place in the endoplasmic reticulum. This second route may supplement this pathway. All membrane-localized enzymes are coloured dark green in the image. First, dihydroxyacetone phosphate (or glycerone phosphate) from glycolysis is used by the cytosolic enzyme glycerol-3-phosphate dehydrogenase [NAD(+)] to synthesize sn-glycerol 3-phosphate. Second, the mitochondrial outer membrane enzyme glycerol-3-phosphate acyltransferase esterifies an acyl-group to the sn-1 position of sn-glycerol 3-phosphate to form 1-acyl-sn-glycerol 3-phosphate (lysophosphatidic acid or LPA). Third, the enzyme 1-acyl-sn-glycerol-3-phosphate acyltransferase converts LPA into phosphatidic acid (PA or 1,2-diacyl-sn-glycerol 3-phosphate) by esterifying an acyl-group to the sn-2 position of the glycerol backbone. PA is then transferred to the inner mitochondrial membrane to continue cardiolipin synthesis. Fourth, magnesium-dependent phosphatidate cytidylyltransferase catalyzes the conversion of PA into CDP-diacylglycerol. Fifth, CDP-diacylglycerol--glycerol-3-phosphate 3-phosphatidyltransferase synthesizes phosphatidylglycerophosphate (PGP). Sixth, phosphatidylglycerophosphatase and protein-tyrosine phosphatase dephosphorylates PGP to form phosphatidylglycerol (PG). Last, cardiolipin synthase catalyzes the synthesis of cardiolipin by transferring a phosphatidyl group from a second CDP-diacylglycerol to PG.

## References
PMID 22409430, PMID 28978773, PMID 26121959, PMID 7906398, PMID 9851916, PMID 24449268